Pentose phosphate pathway - Acinetobacter baumannii ZW85-1
KEGG pathway abaz00030
Organism: Acinetobacter baumannii ZW85-1 (Prokaryotes > Bacteria > other Gammaproteobacteria > Acinetobacter)
Derived from the reference map by orthology, which does not show that the pathway is active here.
Class: Metabolism > Carbohydrate metabolism

Pentose phosphate pathway, non-oxidative phase, fructose-6P => ribose-5P (module M00007, complete in this genome):
(1) D-Fructose 6-phosphate + D-Glyceraldehyde 3-phosphate <=> D-Erythrose 4-phosphate + D-Xylulose 5-phosphate (R01067, EC 2.2.1.1). Catalysed by transketolase: P795_12855, P795_12860, P795_9570.
(2) D-Erythrose 4-phosphate + D-Fructose 6-phosphate <=> Sedoheptulose 7-phosphate + D-Glyceraldehyde 3-phosphate. Sedoheptulose 7-phosphate + D-Glyceraldehyde 3-phosphate <=> D-Erythrose 4-phosphate + D-Fructose 6-phosphate (R08575, EC 2.2.1.2). Catalysed by transaldolase: P795_6670.
(3) Sedoheptulose 7-phosphate + D-Glyceraldehyde 3-phosphate <=> D-Ribose 5-phosphate + D-Xylulose 5-phosphate (R01641, EC 2.2.1.1). Catalysed by transketolase: P795_12855, P795_12860, P795_9570.
(4) D-Xylulose 5-phosphate <=> D-Ribulose 5-phosphate. D-Ribulose 5-phosphate <=> D-Xylulose 5-phosphate (R01529, EC 5.1.3.1). Catalysed by ribulose-phosphate 3-epimerase: P795_14190.
(5) D-Ribulose 5-phosphate <=> D-Ribose 5-phosphate. D-Ribose 5-phosphate <=> D-Ribulose 5-phosphate (R01056, EC 5.3.1.6). Catalysed by ribose 5-phosphate isomerase A: P795_7320.

Pentose phosphate pathway (Pentose phosphate cycle) (module M00004, partly present):
(1) beta-D-Glucose 6-phosphate => D-Glucono-1,5-lactone 6-phosphate. Reaction R02736 or R10907. No gene is listed for this step.
(2) D-Glucono-1,5-lactone 6-phosphate => 6-Phospho-D-gluconate. D-Glucono-1,5-lactone 6-phosphate + H2O <=> 6-Phospho-D-gluconate (R02035, EC 3.1.1.31). Catalysed by 6-phosphogluconolactonase: P795_6740.
(3) 6-Phospho-D-gluconate => D-Ribulose 5-phosphate. Reaction R01528 or R10221. No gene is listed for this step.
(4) D-Ribulose 5-phosphate <=> D-Xylulose 5-phosphate. Reaction R01529 (P795_14190), as in step 4 of module M00007.
(5) From the product of step 3: D-Ribulose 5-phosphate <=> D-Ribose 5-phosphate. Reaction R01056 (P795_7320), as in step 5 of module M00007.
(6) D-Ribose 5-phosphate + D-Xylulose 5-phosphate <=> Sedoheptulose 7-phosphate + D-Glyceraldehyde 3-phosphate. Reaction R01641 (P795_12855, P795_12860, P795_9570), as in step 3 of module M00007.
(7) Sedoheptulose 7-phosphate + D-Glyceraldehyde 3-phosphate <=> D-Erythrose 4-phosphate + D-Fructose 6-phosphate. Reaction R08575 (P795_6670), as in step 2 of module M00007.
(8) D-Erythrose 4-phosphate + D-Xylulose 5-phosphate <=> D-Fructose 6-phosphate + D-Glyceraldehyde 3-phosphate. Reaction R01067 (P795_12855, P795_12860, P795_9570), as in step 1 of module M00007.
(9) D-Fructose 6-phosphate <=> alpha-D-Glucose 6-phosphate. alpha-D-Glucose 6-phosphate <=> D-Fructose 6-phosphate (R13199, EC 5.3.1.9). Catalysed by glucose-6-phosphate isomerase: P795_16885.
(10) alpha-D-Glucose 6-phosphate <=> beta-D-Glucose 6-phosphate (R02739, EC 5.3.1.9). Catalysed by glucose-6-phosphate isomerase: P795_16885.

Entner-Doudoroff pathway, glucose-6P => glyceraldehyde-3P + pyruvate (module M00008, partly present):
(1) beta-D-Glucose 6-phosphate => D-Glucono-1,5-lactone 6-phosphate. Reaction R02736. No gene is listed for this step.
(2) D-Glucono-1,5-lactone 6-phosphate => 6-Phospho-D-gluconate. Reaction R02035 (P795_6740), as in step 2 of module M00004.
(3) 6-Phospho-D-gluconate => 2-Dehydro-3-deoxy-6-phospho-D-gluconate. 6-Phospho-D-gluconate <=> 2-Dehydro-3-deoxy-6-phospho-D-gluconate + H2O (R02036, EC 4.2.1.12). Catalysed by phosphogluconate dehydratase: P795_14865.
(4) 2-Dehydro-3-deoxy-6-phospho-D-gluconate <=> D-Glyceraldehyde 3-phosphate + Pyruvate (R05605, EC 4.1.2.14). Catalysed by 2-dehydro-3-deoxyphosphogluconate aldolase / (4S)-4-hydroxy-2-oxoglutarate aldolase: P795_14860.

Further reactions:
* D-Fructose 1,6-bisphosphate <=> D-Glyceraldehyde 3-phosphate. D-Fructose 1,6-bisphosphate <=> Glycerone phosphate + D-Glyceraldehyde 3-phosphate (R01068, EC 4.1.2.13). Catalysed by fructose-bisphosphate aldolase, class II: P795_9440.
* D-Ribose 5-phosphate <=> 5-Phospho-alpha-D-ribose 1-diphosphate. ATP + D-Ribose 5-phosphate <=> AMP + 5-Phospho-alpha-D-ribose 1-diphosphate (R01049, EC 2.7.6.1). Catalysed by ribose-phosphate pyrophosphokinase: P795_13545, P795_8165.
* D-Glyceraldehyde 3-phosphate => 3-Phospho-D-glycerate. D-Glyceraldehyde 3-phosphate + NADP+ + H2O <=> 3-Phospho-D-glycerate + NADPH + H+ (R01058, EC 1.2.1.9). Catalysed by glyceraldehyde-3-phosphate dehydrogenase (NADP+): P795_14845.
* D-Fructose 1,6-bisphosphate => D-Fructose 6-phosphate. D-Fructose 1,6-bisphosphate + H2O <=> D-Fructose 6-phosphate + Orthophosphate (R00762, EC 3.1.3.11). Catalysed by fructose-1,6-bisphosphatase I: P795_4150.
* alpha-D-Glucose 6-phosphate <=> beta-D-Fructose 6-phosphate (R02740, EC 5.3.1.9). Catalysed by glucose-6-phosphate isomerase: P795_16885.
* D-Gluconic acid => 6-Phospho-D-gluconate. ATP + D-Gluconic acid <=> ADP + 6-Phospho-D-gluconate (R01737, EC 2.7.1.12). Catalysed by gluconokinase: P795_14850.
* D-Gluconic acid <=> 2-Keto-D-gluconic acid. D-Gluconic acid + NADP+ <=> 2-Keto-D-gluconic acid + NADPH + H+ (R01739, EC 1.1.1.215). Catalysed by glyoxylate/hydroxypyruvate/2-ketogluconate reductase: P795_5685.
* alpha-D-Ribose 1-phosphate <=> D-Ribose 5-phosphate (R01057, EC 5.4.2.2). Catalysed by phosphomannomutase / phosphoglucomutase: P795_13330.
* D-Glucose => D-Glucono-1,5-lactone. D-Glucose + Ubiquinone <=> D-Glucono-1,5-lactone + Ubiquinol (R06620, EC 1.1.5.2). Catalysed by quinoprotein glucose dehydrogenase: P795_2910, P795_7120.

Modules complete in this genome:
* PRPP biosynthesis, ribose-5P => PRPP (M00005)
* Pentose phosphate pathway, non-oxidative phase, fructose-6P => ribose-5P (M00007)
